Bacillus timonensis JC401 (AlGepe/BioDataAnalysis): Terpenoid backbone biosynthesis
Organism: Peptoniphilus timonensis JC401
14 reactions and 12 genes.

1. 1-deoxy-D-xylulose 5-phosphate synthase, EC 4.1.3.37
   H+ + pyruvate + Glyceraldehyde 3-phosphate → CO2 + 1-deoxy-D-xylulose 5-phosphate  (cytosol)
   Genes: g.23344.CDS.4077

2. 1-deoxy-D-xylulose reductoisomerase, reversible, EC 1.1.1.267
   H+ + NADPH + 1-deoxy-D-xylulose 5-phosphate ⇌ NADP+ + 2-C-methyl-D-erythritol 4-phosphate  (cytosol)
   Genes: g.23344.CDS.67

3. 2-C-methyl-D-erythritol 4-phosphate cytidylyltransferase, EC 2.7.7.60
   H+ + CTP + 2-C-methyl-D-erythritol 4-phosphate → Diphosphate + 4-(cytidine 5-diphospho)-2-C-methyl-D-erythritol  (cytosol)
   Genes: g.23344.CDS.4482 or g.23344.CDS.2644

4. 4-(cytidine 5-diphospho)-2-C-methyl-D-erythritol kinase, EC 2.7.1.148
   ATP + 4-(cytidine 5-diphospho)-2-C-methyl-D-erythritol → H+ + ADP + 2-phospho-4-(cytidine 5-diphospho)-2-C-methyl-D-erythritol  (cytosol)
   Genes: g.23344.CDS.4138

5. 2-C-methyl-D-erythritol 2,4-cyclodiphosphate synthase, EC 4.6.1.12
   2-phospho-4-(cytidine 5-diphospho)-2-C-methyl-D-erythritol → CMP + 2-C-methyl-D-erythritol 2,4-cyclodiphosphate  (cytosol)
   Genes: g.23344.CDS.4170

6. 2C-methyl-D-erythritol 2,4 cyclodiphosphate dehydratase, EC 1.17.7.1
   NADH + 2-C-methyl-D-erythritol 2,4-cyclodiphosphate → H2O + NAD+ + 1-hydroxy-2-methyl-2-(E)-butenyl 4-diphosphate  (cytosol)
   Genes: g.23344.CDS.3496

7. 1-hydroxy-2-methyl-2-(E)-butenyl 4-diphosphate reductase (dmpp), EC 1.17.1.2
   H+ + NADH + 1-hydroxy-2-methyl-2-(E)-butenyl 4-diphosphate → H2O + NAD+ + Dimethylallyl diphosphate  (cytosol)
   Genes: g.23344.CDS.3869

8. 4-hydroxy-3-methylbut-2-enyl diphosphate reductase (NADP), reversible, EC 1.17.1.2
   H+ + NADPH + 1-hydroxy-2-methyl-2-(E)-butenyl 4-diphosphate ⇌ H2O + NADP+ + Dimethylallyl diphosphate  (cytosol)
   Genes: g.23344.CDS.3869

9. 1-hydroxy-2-methyl-2-(E)-butenyl 4-diphosphate reductase (ipdp), EC 1.17.1.2
   H+ + NADH + 1-hydroxy-2-methyl-2-(E)-butenyl 4-diphosphate → H2O + NAD+ + Isopentenyl diphosphate  (cytosol)
   Genes: g.23344.CDS.3869

10. geranylgeranyltranstransferase, EC 2.5.1.81
   Isopentenyl diphosphate + 2-trans,6-trans,10-trans-geranylgeranyl diphosphate(3-) → Diphosphate + all-trans-Pentaprenyl diphosphate  (cytosol)
   Genes: g.23344.CDS.652 or g.23344.CDS.4101 or g.23344.CDS.4156 or g.23344.CDS.4293

11. trans-pentaprenyltranstransferase, EC 2.5.1.90
   Isopentenyl diphosphate + all-trans-Pentaprenyl diphosphate → Diphosphate + all-trans-Hexaprenyl diphosphate  (cytosol)
   Genes: g.23344.CDS.652 or g.23344.CDS.4101 or g.23344.CDS.4156 or g.23344.CDS.4293

12. trans-hexaprenyltranstransferase, EC 2.5.1.30
   Isopentenyl diphosphate + all-trans-Hexaprenyl diphosphate → Diphosphate + all-trans-Heptaprenyl diphosphate  (cytosol)
   Genes: g.23344.CDS.652 or g.23344.CDS.4101 or (g.23344.CDS.4293 and g.23344.CDS.4156)

13. all-trans-Heptaprenyltransferase, EC 2.5.1.90
   Isopentenyl diphosphate + all-trans-Heptaprenyl diphosphate → Diphosphate + all-trans-Octaprenyl diphosphate  (cytosol)
   Genes: g.23344.CDS.652 or g.23344.CDS.4101

14. isopentenyl-diphosphateNAD(P)+ oxidoreductase, EC 1.17.1.2
   H+ + NADPH + 1-hydroxy-2-methyl-2-(E)-butenyl 4-diphosphate → H2O + NADP+ + Isopentenyl diphosphate  (cytosol)
   Genes: g.23344.CDS.3869

Genes: g.23344.CDS.4138, g.23344.CDS.3869, g.23344.CDS.67, g.23344.CDS.4077, g.23344.CDS.652, g.23344.CDS.4101, g.23344.CDS.4156, g.23344.CDS.4293, g.23344.CDS.3496, g.23344.CDS.4170, g.23344.CDS.4482, g.23344.CDS.2644